Pathway: Dioxin degradation - Marinobacter sp. LQ44
KEGG pathway mlq00621
Organism: Marinobacter sp. LQ44 (Prokaryotes > Bacteria > other Gammaproteobacteria > Marinobacter)
The steps and any description are KEGG's general ones. This genome's genes are matched to them by orthology.
Class: Metabolism > Xenobiotics biodegradation and metabolism

Reactions
2-Hydroxy-2,4-pentadienoate => 4-Hydroxy-2-oxopentanoate. 2-Hydroxy-2,4-pentadienoate + H2O <=> 4-Hydroxy-2-oxopentanoate (R02601, EC 4.2.1.80). Catalysed by 2-oxopent-4-enoate/cis-2-oxohex-4-enoate hydratase: ASQ50_09215.
4-Hydroxy-2-oxopentanoate => Pyruvate + Acetaldehyde. Acetaldehyde + Pyruvate <=> 4-Hydroxy-2-oxopentanoate (R00750, EC 4.1.3.39). Catalysed by 4-hydroxy 2-oxovalerate aldolase: ASQ50_04355, ASQ50_09205.
Acetaldehyde => Acetyl-CoA. Acetaldehyde + CoA + NAD+ <=> Acetyl-CoA + NADH + H+ (R00228, EC 1.2.1.10). Catalysed by acetaldehyde dehydrogenase: ASQ50_09210.
2-Hydroxymuconate <=> gamma-Oxalocrotonate (R03966, EC 5.3.2.6). Catalysed by 4-oxalocrotonate tautomerase: ASQ50_02690, ASQ50_09195.
gamma-Oxalocrotonate => 2-Hydroxy-2,4-pentadienoate. gamma-Oxalocrotonate <=> 2-Hydroxy-2,4-pentadienoate + CO2 (R02602, EC 4.1.1.77). Catalysed by 2-oxo-3-hexenedioate decarboxylase: ASQ50_09200.
